A KEGG organism pathway
Organism: Arthrobacter sp. TES (Prokaryotes > Bacteria > Actinomycetota > Arthrobacter)
Genes are placed on KEGG's reference pathway by orthology. The organism may not use every step.
Only part of this genome's gene assignments is listed here.

Reaction sequence 1 (genes listed for only part of it):
Step 1: D-Fructose 6-phosphate => D-Glucosamine 6-phosphate. L-Glutamine + D-Fructose 6-phosphate <=> L-Glutamate + D-Glucosamine 6-phosphate (R00768, EC 2.6.1.16). Catalysed by glutamine---fructose-6-phosphate transaminase (isomerizing): glmS (IG195_10785), glmS (IG195_13565).
Step 2: D-Glucosamine 6-phosphate => alpha-D-Glucosamine 1-phosphate. Reaction R02060.
Step 3: alpha-D-Glucosamine 1-phosphate => N-Acetyl-alpha-D-glucosamine 1-phosphate. Acetyl-CoA + alpha-D-Glucosamine 1-phosphate <=> CoA + N-Acetyl-alpha-D-glucosamine 1-phosphate (R05332, EC 2.3.1.157). Catalysed by bifunctional UDP-N-acetylglucosamine pyrophosphorylase / glucosamine-1-phosphate N-acetyltransferase: glmU (IG195_02000).
Step 4: N-Acetyl-alpha-D-glucosamine 1-phosphate => UDP-N-acetyl-alpha-D-glucosamine. UTP + N-Acetyl-alpha-D-glucosamine 1-phosphate <=> Diphosphate + UDP-N-acetyl-alpha-D-glucosamine (R00416, EC 2.7.7.23). Catalysed by bifunctional UDP-N-acetylglucosamine pyrophosphorylase / glucosamine-1-phosphate N-acetyltransferase: glmU.
Step 5: UDP-N-acetyl-alpha-D-glucosamine => UDP-N-acetyl-3-(1-carboxyvinyl)-D-glucosamine. Phosphoenolpyruvate + UDP-N-acetyl-alpha-D-glucosamine <=> UDP-N-acetyl-3-(1-carboxyvinyl)-D-glucosamine + Orthophosphate (R00660, EC 2.5.1.7). Catalysed by UDP-N-acetylglucosamine 1-carboxyvinyltransferase: murA (IG195_15565).
Step 6: UDP-N-acetyl-3-(1-carboxyvinyl)-D-glucosamine => UDP-N-acetylmuramate. Reaction R03191 or R03192.

Reaction sequence 2 (genes listed for only part of it):
Step 1: alpha-D-Glucose => alpha-D-Glucose 6-phosphate. ATP + alpha-D-Glucose <=> ADP + alpha-D-Glucose 6-phosphate (R01786, EC 2.7.1.2). Catalysed by glucokinase: IG195_01510.
Step 2: alpha-D-Glucose 6-phosphate => D-Glucose 1-phosphate. Reaction R00959.
Step 3: D-Glucose 1-phosphate => UDP-glucose. UTP + D-Glucose 1-phosphate <=> Diphosphate + UDP-glucose (R00289, EC 2.7.7.9). Catalysed by UTP--glucose-1-phosphate uridylyltransferase: galU (IG195_13780).

Reaction sequence 3:
Step 1: alpha-D-Galactose => alpha-D-Galactose 1-phosphate. ATP + alpha-D-Galactose <=> ADP + alpha-D-Galactose 1-phosphate (R01092, EC 2.7.1.6). Catalysed by galactokinase: galK (IG195_02270).
Step 2: alpha-D-Galactose 1-phosphate => UDP-alpha-D-galactose. UDP-glucose + alpha-D-Galactose 1-phosphate <=> D-Glucose 1-phosphate + UDP-alpha-D-galactose (R00955, EC 2.7.7.12). Catalysed by UDPglucose--hexose-1-phosphate uridylyltransferase: galT (IG195_02265).

Reaction sequence 4 (genes listed for only part of it):
Step 1: D-Glucose 1-phosphate => dTDP-glucose. dTTP + D-Glucose 1-phosphate <=> Diphosphate + dTDP-glucose (R02328, EC 2.7.7.24). Catalysed by glucose-1-phosphate thymidylyltransferase: rfbA (IG195_17335).
Step 2: dTDP-glucose => dTDP-4-oxo-6-deoxy-D-glucose. dTDP-glucose <=> dTDP-4-oxo-6-deoxy-D-glucose + H2O (R06513, EC 4.2.1.46). Catalysed by dTDP-glucose 4,6-dehydratase: rfbB (IG195_17340).
Step 3: dTDP-4-oxo-6-deoxy-D-glucose => dTDP-4-dehydro-beta-L-rhamnose. Reaction R06514.
Step 4: dTDP-4-dehydro-beta-L-rhamnose => dTDP-L-rhamnose. Reaction R02777.

Reaction sequence 5 (genes listed for only part of it):
Step 1: Sedoheptulose 7-phosphate <=> D-glycero-beta-D-manno-Heptose 7-phosphate (R05645, EC 5.3.1.28). Catalysed by D-sedoheptulose 7-phosphate isomerase: IG195_07340.
Step 2: D-glycero-beta-D-manno-Heptose 7-phosphate => D-glycero-beta-D-manno-Heptose 1,7-bisphosphate. ATP + D-glycero-beta-D-manno-Heptose 7-phosphate <=> ADP + D-glycero-beta-D-manno-Heptose 1,7-bisphosphate (R05646, EC 2.7.1.167). Catalysed by D-beta-D-heptose 7-phosphate kinase / D-beta-D-heptose 1-phosphate adenosyltransferase: rfaE2 (IG195_07320), rfaE2 (IG195_07335).
Step 3: D-glycero-beta-D-manno-Heptose 1,7-bisphosphate => D-glycero-beta-D-manno-Heptose 1-phosphate. D-glycero-beta-D-manno-Heptose 1,7-bisphosphate + H2O <=> D-glycero-beta-D-manno-Heptose 1-phosphate + Orthophosphate (R05647, EC 3.1.3.82). Catalysed by D-glycero-D-manno-heptose 1,7-bisphosphate phosphatase: IG195_07360.
Step 4: D-glycero-beta-D-manno-Heptose 1-phosphate => ADP-D-glycero-beta-D-manno-heptose. ATP + D-glycero-beta-D-manno-Heptose 1-phosphate <=> Diphosphate + ADP-D-glycero-beta-D-manno-heptose (R05644, EC 2.7.7.70). Catalysed by D-beta-D-heptose 7-phosphate kinase / D-beta-D-heptose 1-phosphate adenosyltransferase: rfaE2.
Step 5: ADP-D-glycero-beta-D-manno-heptose => ADP-L-glycero-beta-D-manno-heptose. Reaction R05176.

Reaction sequence 6 (genes listed for only part of it):
Step 1: Sedoheptulose 7-phosphate <=> D-glycero-alpha-D-manno-Heptose 7-phosphate (R09769, EC 5.3.1.28). Catalysed by D-sedoheptulose 7-phosphate isomerase: IG195_07340.
Step 2: D-glycero-alpha-D-manno-Heptose 7-phosphate => D-glycero-alpha-D-manno-Heptose 1,7-bisphosphate. Reaction R09770.
Step 3: D-glycero-alpha-D-manno-Heptose 1,7-bisphosphate => D-glycero-alpha-D-manno-Heptose 1-phosphate. D-glycero-alpha-D-manno-Heptose 1,7-bisphosphate + H2O <=> D-glycero-alpha-D-manno-Heptose 1-phosphate + Orthophosphate (R09771, EC 3.1.3.83). Catalysed by D-glycero-D-manno-heptose 1,7-bisphosphate phosphatase: IG195_07360.
Step 4: D-glycero-alpha-D-manno-Heptose 1-phosphate => GDP-D-glycero-alpha-D-manno-heptose. Reaction R09772.

Further reactions:
D-Fructose 6-phosphate <=> D-Mannose 6-phosphate. D-Mannose 6-phosphate <=> D-Fructose 6-phosphate (R00772, EC 5.3.1.8). Catalysed by mannose-6-phosphate isomerase: manA (IG195_02160).
UDP-N-acetyl-alpha-D-glucosamine <=> UDP-N-acetyl-D-mannosamine (R00420, EC 5.1.3.14). Catalysed by UDP-N-acetylglucosamine 2-epimerase (non-hydrolysing): wecB (IG195_12455).
UDP-glucose <=> UDP-alpha-D-galactose (R00291, EC 5.1.3.2). Catalysed by UDP-glucose 4-epimerase: galE (IG195_14085).
D-Glucose 1-phosphate => ADP-glucose. ATP + D-Glucose 1-phosphate <=> Diphosphate + ADP-glucose (R00948, EC 2.7.7.27). Catalysed by glucose-1-phosphate adenylyltransferase: glgC (IG195_17480).
alpha-D-Glucose 6-phosphate <=> D-Fructose 6-phosphate (R13199, EC 5.3.1.9). Catalysed by glucose-6-phosphate isomerase: IG195_17675.
D-Fructose => D-Fructose 6-phosphate. ATP + D-Fructose <=> ADP + D-Fructose 6-phosphate (R00760, EC 2.7.1.4). Catalysed by fructokinase: IG195_07540, IG195_09130.

The pathway described above: Biosynthesis of nucleotide sugars - Arthrobacter sp. TES
KEGG pathway artt01250
Class: Pathway map

Modules complete in this genome:
UDP-Glc biosynthesis, Glc => UDP-Glc (M00549)
UDP-Gal biosynthesis, Gal => UDP-Gal (M00554)
dTDP-L-Rha biosynthesis, Glc-1P => dTDP-L-Rha (M00793)
UDP-GlcNAc biosynthesis, prokaryotes, Fru-6P => UDP-GlcNAc (M00909)
UDP-MurNAc biosynthesis, Fru-6P => UDP-MurNAc (M00995)
UDP-ManNAcA biosynthesis, UDP-GlcNAc => UDP-ManNAcA (M01014)
UDP-Galf biosynthesis, UDP-Glc => UDP-Galf (M01004)
GDP-Man biosynthesis, Fru-6P => GDP-Man (M01000)
